Ubiquinone and other terpenoid-quinone biosynthesis in Escherichia coli KTE93
Subsystem of AGORA2 Escherichia coli KTE93, a genome-scale metabolic model of Escherichia coli KTE93, version 2.01. It holds 28 reactions and 19 genes.

- 2-Octaprenyl-3-methyl-6-methoxy-1,4-benzoquinone + NADPH + O2 -> H2O + NADP+ + 2-Octaprenyl-3-methyl-5-hydroxy-6-methoxy-1,4-benzoquinone in the cytosol. oxidoreductase (EC 1.14.13.-), encoded by 1182696.3.1049_16.peg.
- S-Adenosyl-L-methionine + 2-Octaprenyl-3-methyl-5-hydroxy-6-methoxy-1,4-benzoquinone <-> S-Adenosyl-L-homocysteine + Ubiquinone-8 in the cytosol. 3-demethylubiquinone-9 3-o-methyltransferase (EC 2.1.1.64), encoded by 1182696.3.2597_11.peg or 1182696.3.2597_11.peg or 1182696.3.54_11.peg or 1182696.3.54_11.peg or 1182696.3.55_11.peg or 1182696.3.55_11.peg.
- S-Adenosyl-L-homocysteine + Menaquinol 7 + NADP+ -> 2-Demethylmenaquinone 7 + S-Adenosyl-L-methionine + NADPH in the cytosol. S-adenosylmethione,2-demthylmenaquinone methyltransferase (menaquinone 7), no gene assigned.
- 2-Demethylmenaquinone 7 + CO2 + NADH + Diphosphate -> 1,4-Dihydroxy-2-naphthoate + all-trans-Heptaprenyl diphosphate + NAD+ in the cytosol. 1,4-dihydroxy-2-naphthoate polyprenyltransferase (EC 2.5.1.74), no gene assigned.
- 1,4-Dihydroxy-2-naphthoate + all-trans-Octaprenyl diphosphate -> 2-Demethylmenaquinone 8 + CO2 + H+ + Diphosphate in the cytosol. 1,4-dihydroxy-2-naphthoate octaprenyltransferase, encoded by 1182696.3.4471.peg.
- 2-Demethylmenaquinone 8 + S-Adenosyl-L-methionine <-> S-Adenosyl-L-homocysteine + H+ + Menaquinone 8 in the cytosol. S-adenosylmethione:2-demthylmenaquinone methyltransferase (menaquinone 8), encoded by 1182696.3.4377.peg.
- 1,4-Dihydroxy-2-naphthoate + H+ + all-trans-Octaprenyl diphosphate -> 2-Demethylmenaquinol 8 + CO2 + Diphosphate in the cytosol. 1,4-dihydroxy-2-naphthoate octaprenyltransferase (EC 2.5.1.74), no gene assigned.
- 2-Demethylmenaquinol 8 + S-Adenosyl-L-methionine -> S-Adenosyl-L-homocysteine + H+ + Menaquinol 8 in the cytosol. S-adenosylmethione:2-demthylmenaquinole methyltransferase (menaquinone 8) (EC 2.1.1.163), no gene assigned.
- 2-Octaprenyl-3-methyl-5-hydroxy-6-methoxy-1,4-benzoquinol + S-Adenosyl-L-methionine -> S-Adenosyl-L-homocysteine + H+ + Ubiquinol-8 in the cytosol. 3-Dimethylubiquinonol 3-methyltransferase (EC 2.1.1.64), no gene assigned.
- 2-Octaprenyl-6-hydroxyphenol + S-Adenosyl-L-methionine -> 2-Octaprenyl-6-methoxyphenol + S-Adenosyl-L-homocysteine + H+ in the cytosol. 2-octaprenyl-6-hydroxyphenol methylase (EC 2.1.1.222, 2.1.1.64), encoded by 1182696.3.2597_11.peg or 1182696.3.2597_11.peg or 1182696.3.54_11.peg or 1182696.3.54_11.peg or 1182696.3.55_11.peg or 1182696.3.55_11.peg.
- 2-Octaprenyl-6-methoxyphenol + O2 -> 2-Octaprenyl-6-methoxy-1,4-benzoquinone + H2O in the cytosol. 2-octaprenyl-6-methoxyphenol hydroxylase (EC 1.14.13.-), encoded by 1182696.3.3273.peg.
- 2-Octaprenyl-6-methoxyphenol + 2 ATP + 3 H2O + NAD+ -> 2-Octaprenyl-6-methoxy-1,4-benzoquinol + 2 ADP + 3 H+ + NADH + 2 phosphate in the cytosol. 2-octaprenyl-6-methoxyphenol hydroxylase (anaerobic) (EC 1.14.13.-), no gene assigned.
- 2-Octaprenyl-6-methoxy-1,4-benzoquinol + S-Adenosyl-L-methionine -> 2-Octaprenyl-3-methyl-6-methoxy- 1,4-benzoquinol + S-Adenosyl-L-homocysteine + H+ in the cytosol. 2-Octaprenyl-6-methoxy-benzoquinol methylase (EC 2.1.1.201), no gene assigned.
- 2-Octaprenyl-3-methyl-6-methoxy- 1,4-benzoquinol + 2 ATP + 3 H2O + NAD+ -> 2-Octaprenyl-3-methyl-5-hydroxy-6-methoxy-1,4-benzoquinol + 2 ADP + 3 H+ + NADH + 2 phosphate in the cytosol. 2-Octaprenyl-3-methyl-6-methoxy-1,4-benzoquinol hydroxylase (anaerobic) (EC 1.14.13.-), no gene assigned.
- chorismate -> 4-hydroxybenzoate + Pyruvate in the cytosol. Chorismate pyruvate lyase (EC 4.1.3.40), encoded by 1182696.3.4592_1.peg.
- 4-hydroxybenzoate + all-trans-Octaprenyl diphosphate -> 3-Octaprenyl-4-hydroxybenzoate + Diphosphate in the cytosol. Hydroxybenzoate octaprenyltransferase (EC 2.5.1.39), encoded by 1182696.3.4593_4.peg.
- 3-Octaprenyl-4-hydroxybenzoate + H+ -> 2-Octaprenylphenol + CO2 in the cytosol. Octaprenyl-hydroxybenzoate decarboxylase (EC 4.1.1.-), encoded by 1182696.3.4385_6.peg.
- 2-Octaprenylphenol + H+ + NADPH + O2 -> 2-Octaprenyl-6-hydroxyphenol + H2O + NADP+ in the cytosol. R04987 (EC 1.14.13.-), encoded by 1182696.3.3272.peg.
- 2-Octaprenylphenol + 2 ATP + 3 H2O + NAD+ -> 2-Octaprenyl-6-hydroxyphenol + 2 ADP + 3 H+ + NADH + 2 phosphate in the cytosol. 2-Octaprenylphenol hydroxylase (anaerobic), no gene assigned.
- 2-Oxoglutarate + H+ + Isochorismate <-> 2-Succinyl-6-hydroxy-2,4-cyclohexadiene-1-carboxylate + CO2 + Pyruvate in the cytosol. 2 succinyl 6 hydroxy 2 4 cyclohexadiene 1 carboxylate synthase (EC 4.2.99.20, 2.2.1.9), no gene assigned.
- 2-Succinyl-6-hydroxy-2,4-cyclohexadiene-1-carboxylate -> H2O + o-Succinylbenzoate in the cytosol. O-succinylbenzoate-CoA synthase (EC 4.2.1.-), encoded by 1182696.3.2629.peg.
- ATP + CoA + o-Succinylbenzoate -> AMP + Diphosphate + O-Succinylbenzoyl-CoA in the cytosol. o-succinylbenzoate-CoA ligase (EC 6.2.1.26), encoded by 1182696.3.2628.peg.
- H+ + O-Succinylbenzoyl-CoA -> 1,4-Dihydroxy-2-naphthoyl-CoA + H2O in the cytosol. 1,4-dihydroxy-2-naphthoyl-CoA synthase, encoded by A1WE_RS10830.
- 1,4-Dihydroxy-2-naphthoyl-CoA + H2O -> CoA + 1,4-Dihydroxy-2-naphthoate + H+ in the cytosol. 1,4-dihydroxy-2-naphthoyl-CoA hydrolase, encoded by 1182696.3.1951.peg.
- O-Succinylbenzoyl-CoA -> CoA + 1,4-Dihydroxy-2-naphthoate in the cytosol. naphthoate synthase (EC 4.1.3.36), encoded by 1182696.3.2630.peg.
- chorismate <-> Isochorismate in the cytosol. isochorismate synthase (EC 5.4.99.6), encoded by 1182696.3.2633.peg.
- 2-Oxoglutarate + H+ + Isochorismate -> 2-Succinyl-5-enolpyruvyl-6-hydroxy-3-cyclohexene-1-carboxylate + CO2 in the cytosol. 2-succinyl-5-enolpyruvyl-6-hydroxy-3-cyclohexene-1-carboxylic-acid synthase (EC 2.2.1.9), encoded by 1182696.3.2632.peg.
- 2-Succinyl-5-enolpyruvyl-6-hydroxy-3-cyclohexene-1-carboxylate -> 2-Succinyl-6-hydroxy-2,4-cyclohexadiene-1-carboxylate + Pyruvate in the cytosol. 2-succinyl-6-hydroxy-2,4-cyclohexadiene-1-carboxylate synthase (EC 4.2.99.20), encoded by 1182696.3.2631.peg.